De Novo Triacylglycerol Biosynthesis TG(21:0/i-24:0/a-13:0) (PW143682)

Organism: Mus musculus
Category: Metabolic
Propagated by homology from PW036896

Reactions among these elements
1. Dihydroxyacetone phosphate + NADH => Glycerol 3-phosphate + NAD; enzyme: Glycerol-3-phosphate dehydrogenase [NAD(+)], cytoplasmic (Gpd1)
2. Heneicosanoyl-CoA + Glycerol 3-phosphate => Coenzyme A + LysoPA(21:0/0:0); enzyme: Glycerol-3-phosphate acyltransferase (Gpam)
3. LysoPA(21:0/0:0) + Isotetracosanoyl-CoA => Coenzyme A + PA(21:0/i-24:0); enzyme: 1-Acyl-sn-glycerol-3-phosphate acyltransferase (Agpat2)
4. PA(21:0/i-24:0) + Water => DG(21:0/i-24:0/0:0) + Phosphate; enzyme: Phosphatidate phosphatase (Lpin1)
5. DG(21:0/i-24:0/0:0) + Anteisotridecanoyl-CoA => TG(21:0/i-24:0/a-13:0) + Coenzyme A; enzyme: Diacylglycerol O-acyltransferase

Proteins
Glycerol-3-phosphate dehydrogenase [NAD(+)], cytoplasmic (Gpd1, P13707); Glycerol-3-phosphate dehydrogenase [NAD(+)], cytoplasmic (Gpd1, Q5DTS5); Glycerol-3-phosphate acyltransferase; 1-acyl-sn-glycerol-3-phosphate acyltransferase

Genes in the diagram
Gpam, Agpat1, Lpin1, Dgat1

Metabolites
Anteisotridecanoyl-CoA; Coenzyme A; DG(21:0/i-24:0/0:0); Dihydroxyacetone phosphate; Glycerol 3-phosphate; Heneicosanoyl-CoA; Hydrogen Ion; Isotetracosanoyl-CoA; LysoPA(21:0/0:0); NAD; NADH; PA(21:0/i-24:0); Phosphate; TG(21:0/i-24:0/a-13:0); Water

Summary
A triglyceride (TG, triacylglycerol, TAG, or triacylglyceride) is an ester derived from glycerol and three fatty acids. Triglycerides are the main constituents of body fat in humans and other animals, as well as vegetable fat. They are also present in the blood to enable the bidirectional transference of adipose fat and blood glucose from the liver, and are a major component of human skin oils. (Wikipedia) De novo biosynthesis of triglycerides is also known as the phosphatidic acid pathway, and it is mainly associated with the liver and adipose tissue. All membrane-localized enzymes are coloured dark green in the image. First, dihydroxyacetone phosphate (or glycerone phosphate) from glycolysis is used by the cytosolic enzyme glycerol-3-phosphate dehydrogenase [NAD(+)] to synthesize sn-glycerol 3-phosphate. Second, the mitochondrial outer membrane enzyme glycerol-3-phosphate acyltransferase esterifies an acyl-group to the sn-1 position of sn-glycerol 3-phosphate to form 1-acyl-sn-glycerol 3-phosphate (lysophosphatidic acid or LPA). The next three steps are localized to the endoplasmic reticulum membrane. The enzyme 1-acyl-sn-glycerol-3-phosphate acyltransferase converts LPA into phosphatidic acid (1,2-diacyl-sn-glycerol 3-phosphate) by esterifying an acyl-group to the sn-2 position of the glycerol backbone. Next, magnesium-dependent phosphatidate phosphatase catalyzes the conversion of phosphatidic acid into diacylglycerol. Last, the enzyme diacylglycerol O-acyltransferase synthesizes triacylglycerol from diacylglycerol and a fatty acyl-CoA.